One subsystem of AGORA 1.03 Lactobacillus reuteri MM2-3, a genome-scale metabolic model of Lactobacillus reuteri MM2-3: 9 reactions and 10 genes.

reaction | equation | compartment | EC | gene rule | PMID
Alanine Racemase | L-alanine ⇌ D-alanine | cytosol | 5.1.1.1 | 585517.3.peg.1637 | -
D-alanine--D-alanine ligase (EC 6.3.2.4) | 2 D-alanine + ATP → ADP + D-Alanyl-D-alanine + H+ + phosphate | cytosol | - | 585517.3.peg.1093 | -
Argininosuccinate Lyase | N(omega)-(L-Arginino)succinate ⇌ L-argininium(1+) + Fumarate | cytosol | 4.3.2.1 | 585517.3.peg.1372 | -
argininosuccinate synthase, reversible | L-aspartate(1-) + ATP + L-citrulline ⇌ AMP + N(omega)-(L-Arginino)succinate + H+ + Diphosphate | cytosol | - | 585517.3.peg.1371 | -
Asparagine Synthase (Glutamine-Hydrolysing) | L-aspartate(1-) + ATP + L-glutamine + H2O → AMP + L-asparagine + L-glutamate(1-) + H+ + Diphosphate | cytosol | 6.3.5.4 | 585517.3.peg.399 | -
L-Asparagine Amidohydrolase / Cyanoamino Acid Metabolism / Nitrogen Metabolism Ec:3.5.1.1 Ec:3.5.1.38 | L-asparagine + H2O → L-aspartate(1-) + Ammonium | cytosol | - | 585517.3.peg.361 | -
asparagine synthetase | L-aspartate(1-) + ATP + Ammonium → AMP + L-asparagine + H+ + Diphosphate | cytosol | 6.3.1.1, 6.3.5.4 | 585517.3.peg.344 | -
L-aspartase | L-aspartate(1-) → Fumarate + Ammonium | cytosol | 4.3.1.1 | 585517.3.peg.1255 | -
Aspartate Transaminase | 2-Oxoglutarate + L-aspartate(1-) ⇌ L-glutamate(1-) + Oxaloacetate | cytosol | 2.6.1.1 | 585517.3.peg.375 or 585517.3.peg.392 | -

Genes: 585517.3.peg.1093, 585517.3.peg.1637, 585517.3.peg.1372, 585517.3.peg.1371, 585517.3.peg.399, 585517.3.peg.344, 585517.3.peg.1255, 585517.3.peg.375, 585517.3.peg.392, 585517.3.peg.361

Subsystem: Alanine and aspartate metabolism